Cardiolipin Biosynthesis CL(20:4(5Z,8Z,11Z,14Z)/22:6(4Z,7Z,10Z,13Z,16Z,19Z)/14:0/20:4(5Z,8Z,11Z,14Z)) (SMP0343706)

Organism: Mus musculus
Category: Metabolite Pathway / Metabolic

Summary
Cardiolipin (CL) is an important component of the inner mitochondrial membrane where it constitutes about 20% of the total lipid composition. It is essential for the optimal function of numerous enzymes that are involved in mitochondrial energy metabolism (Wikipedia). Cardiolipin biosynthesis occurs mainly in the mitochondria, but there also exists an alternative synthesis route for CDP-diacylglycerol that takes place in the endoplasmic reticulum. This second route may supplement this pathway. All membrane-localized enzymes are coloured dark green in the image. First, dihydroxyacetone phosphate (or glycerone phosphate) from glycolysis is used by the cytosolic enzyme glycerol-3-phosphate dehydrogenase [NAD(+)] to synthesize sn-glycerol 3-phosphate. Second, the mitochondrial outer membrane enzyme glycerol-3-phosphate acyltransferase esterifies an acyl-group to the sn-1 position of sn-glycerol 3-phosphate to form 1-acyl-sn-glycerol 3-phosphate (lysophosphatidic acid or LPA). Third, the enzyme 1-acyl-sn-glycerol-3-phosphate acyltransferase converts LPA into phosphatidic acid (PA or 1,2-diacyl-sn-glycerol 3-phosphate) by esterifying an acyl-group to the sn-2 position of the glycerol backbone. PA is then transferred to the inner mitochondrial membrane to continue cardiolipin synthesis. Fourth, magnesium-dependent phosphatidate cytidylyltransferase catalyzes the conversion of PA into CDP-diacylglycerol. Fifth, CDP-diacylglycerol--glycerol-3-phosphate 3-phosphatidyltransferase synthesizes phosphatidylglycerophosphate (PGP). Sixth, phosphatidylglycerophosphatase and protein-tyrosine phosphatase dephosphorylates PGP to form phosphatidylglycerol (PG). Last, cardiolipin synthase catalyzes the synthesis of cardiolipin by transferring a phosphatidyl group from a second CDP-diacylglycerol to PG. It requires a divalent metal cation cofactor.

Reactions among these elements
1. Dihydroxyacetone phosphate + NADH => Glycerol 3-phosphate + NAD; catalyst: Glycerol-3-phosphate dehydrogenase [NAD(+)], cytoplasmic (Gpd1)
2. Arachidonyl-CoA + Glycerol 3-phosphate => Coenzyme A + LysoPA(20:4(5Z,8Z,11Z,14Z)/0:0); catalyst: Glycerol-3-phosphate acyltransferase (Gpam)
3. LysoPA(20:4(5Z,8Z,11Z,14Z)/0:0) + Docosahexaenoyl-CoA => PA(20:4(5Z,8Z,11Z,14Z)/22:6(4Z,7Z,10Z,13Z,16Z,19Z)) + Coenzyme A; catalyst: 1-Acyl-sn-glycerol-3-phosphate acyltransferase epsilon (Agpat5)
4. Cytidine triphosphate + PA(20:4(5Z,8Z,11Z,14Z)/22:6(4Z,7Z,10Z,13Z,16Z,19Z)) => Pyrophosphate + CDP-DG(20:4(5Z,8Z,11Z,14Z)/22:6(4Z,7Z,10Z,13Z,16Z,19Z)); catalyst: Phosphatidate cytidylyltransferase 2 (Cds2)
5. CDP-DG(20:4(5Z,8Z,11Z,14Z)/22:6(4Z,7Z,10Z,13Z,16Z,19Z)) + Glycerol 3-phosphate => PGP(20:4(5Z,8Z,11Z,14Z)/22:6(4Z,7Z,10Z,13Z,16Z,19Z)) + Cytidine monophosphate; catalyst: CDP-diacylglycerol--glycerol-3-phosphate 3-phosphatidyltransferase, mitochondrial (Pgs1)

Proteins
Glycerol-3-phosphate dehydrogenase [NAD(+)], cytoplasmic (Gpd1, P13707); Glycerol-3-phosphate dehydrogenase [NAD(+)], cytoplasmic (Gpd1, Q5DTS5); 1-Acyl-sn-glycerol-3-phosphate acyltransferase epsilon (Agpat5, Q9D1E8); 1-acyl-sn-glycerol-3-phosphate acyltransferase epsilon (Agpat5, Q8CGN6); Phosphatidate cytidylyltransferase 2 (Cds2, Q99L43); Phosphatidate cytidylyltransferase 2 (Cds2, Q6NSU1); CDP-diacylglycerol--glycerol-3-phosphate 3-phosphatidyltransferase, mitochondrial (Pgs1, Q8BHF7); CDP-diacylglycerol--glycerol-3-phosphate 3-phosphatidyltransferase, mitochondrial (Pgs1, Q8R4R7); Phosphatidylglycerophosphatase and protein-tyrosine phosphatase 1 (Ptpmt1, Q66GT5); Phosphatidylglycerophosphatase and protein-tyrosine phosphatase 1 (Ptpmt1, Q9D622); Glycerol-3-phosphate acyltransferase; Cardiolipin synthase

Genes in the diagram
Gpam, Crls1

Metabolites
Arachidonyl-CoA; CDP-DG(14:0/20:4(5Z,8Z,11Z,14Z)); CDP-DG(20:4(5Z,8Z,11Z,14Z)/22:6(4Z,7Z,10Z,13Z,16Z,19Z)); Coenzyme A; Cytidine monophosphate; Cytidine triphosphate; Dihydroxyacetone phosphate; Docosahexaenoyl-CoA; Glycerol 3-phosphate; Hydrogen Ion; LysoPA(20:4(5Z,8Z,11Z,14Z)/0:0); NAD; NADH; PA(20:4(5Z,8Z,11Z,14Z)/22:6(4Z,7Z,10Z,13Z,16Z,19Z)); PG(16:0/16:0); PGP(20:4(5Z,8Z,11Z,14Z)/22:6(4Z,7Z,10Z,13Z,16Z,19Z)); Phosphate; Pyrophosphate; Water

References
PMID 3027100, PMID 3755721, PMID 3015943, PMID 1721057, PMID 16682971, PMID 16141072